Glycolysis / Gluconeogenesis in Blautia producta ATCC 27340 = DSM 2950
Subsystem of 1121114.32 (emmamglass/ProbioticsAndWomensHealth), a genome-scale metabolic model of Blautia producta ATCC 27340 = DSM 2950. It holds 30 reactions and 86 genes.
The model file names no subsystems; reactions are grouped by the subsystem or pathway that their identifiers have in BiGG, VMH, KEGG or MetaCyc, so a group may be only a fragment of its pathway.
Identifiers like bpro:PMF13cell1_03626 are KEGG genes, often of other species, which seem to stand in for this genome's matching genes.

reaction | equation | compartment | EC | gene rule | PMID
rxn35519_c: ATP:oxaloacetate carboxy-lyase (transphosphorylating) | ATP + Oxaloacetate <=> ADP + CO2 + Phosphoenolpyruvate | cytosol | 4.1.1.49 | bpro:PMF13cell1_03626 | -
rxn00305_c: Gtp:Oxaloacetate Carboxy-Lyase (Adding Gtp;Phosphoenolpyruvate-Forming) | Oxaloacetate + GTP <=> CO2 + GDP + Phosphoenolpyruvate | cytosol | 4.1.1.32 | tbm:BK010_04020 | -
rxn37953_c: 14-3-2-protein | 2-Phospho-D-glycerate <=> H2O + Phosphoenolpyruvate | cytosol | 4.2.1.11 | bpro:PMF13cell1_04651 | -
rxn35242_c: ATP:pyruvate 2-O-phosphotransferase | ADP + Phosphoenolpyruvate + H+ <=> ATP + Pyruvate | cytosol | 2.7.1.40 | bpro:PMF13cell1_02783 | -
rxn35453_c: pyruvate synthase | 2 Oxidizedferredoxin + CoA + Pyruvate <=> 2 Reducedferredoxin + CO2 + Acetyl-CoA + H+ | cytosol | 1.2.7.-, 1.2.7.1 | ruk:A4V00_00605 or bpro:PMF13cell1_05231 or bpro:PMF13cell1_05232 or bpro:PMF13cell1_01525 or bpro:PMF13cell1_02031 or bpro:PMF13cell1_02032 or bpro:PMF13cell1_02649 or bpro:PMF13cell1_01524 or bpro:PMF13cell1_01505 or bpro:PMF13cell1_04836 or mja:MJ_0268 or bpro:PMF13cell1_02650 | -
rxn31758_c: Acetate--Coa Ligase (Adp-Forming) | ATP + CoA + Acetate <=> ADP + Phosphate + Acetyl-CoA | cytosol | 6.2.1.13 | tsi:TSIB_0147 or tsl:A3L11_00820 or mez:Mtc_1391 | -
rxn31361_c: pyruvate dehydrogenase E1 component alpha subunit | Pyruvate + TPP + H+ => CO2 + 2-Hydroxyethyl-ThPP | cytosol | 1.2.4.1, 2.2.1.6, 4.1.1.1 | bpro:PMF13cell1_04618 or bpro:PMF13cell1_02507 or bpro:PMF13cell1_02506 or dbr:Deba_0337 or bpro:PMF13cell1_03605 or ttz:FHG85_03520 | -
rxn34240_c: (S)-Lactate:NAD+ oxidoreductase | NAD + L-Lactate <=> NADH + Pyruvate + H+ | cytosol | 1.1.1.27 | bpro:PMF13cell1_01669 or bpro:PMF13cell1_01950 | -
rxn33867_c: Phosphoglucomutase | Glucose-1-phosphate <=> D-glucose-6-phosphate | cytosol | 5.4.2.2, 5.4.2.5 | ppd:Ppro_2017 or salx:SALLE_v1c03860 or bpro:PMF13cell1_03479 or bpro:PMF13cell1_02484 | -
rxn34220_c: Glucose-6-Phosphate Isomerase | D-glucose-6-phosphate <=> beta-D-Glucose 6-phosphate | cytosol | 5.1.3.15, 5.3.1.9 | bpro:PMF13cell1_01051 or bprl:CL2_24330 or bpro:PMF13cell1_00592 | -
rxn33404_c: Glucokinase | ATP + beta-D-Glucose <=> ADP + H+ + beta-D-Glucose 6-phosphate | cytosol | 2.7.1.1, 2.7.1.2 | cth:Cthe_0390 or bbe:BBR47_17180 or sje:AAV35_002755 or bpro:PMF13cell1_05332 or pbj:VN24_22950 or bfm:BP422_03770 or gym:GYMC10_4090 or cfu:CFU_1446 or bpro:PMF13cell1_00799 or bpro:PMF13cell1_04845 or rgu:A4W93_04245 or brh:RBRH_01407 or ctx:Clo1313_1831 or fmo:C4N19_01680 or tex:Teth514_1432 or vir:X953_16680 | -
rxn03482_c: Salicin 6-phosphate glucohydrolase | Salicin-6P + H2O <=> Saligenin + beta-D-Glucose 6-phosphate | cytosol | 3.2.1.86 | bpro:PMF13cell1_02538 or bpro:PMF13cell1_01908 | -
rxn03481_c: Arbutin 6-phosphate glucohydrolase | Arbutin-6P + H2O <=> Quinol + beta-D-Glucose 6-phosphate | cytosol | 3.2.1.86 | bpro:PMF13cell1_02538 or bpro:PMF13cell1_01908 | -
rxn33486_c: Glucose-6-Phosphate Isomerase | beta-D-Glucose 6-phosphate <=> D-fructose-6-phosphate | cytosol | 5.3.1.9 | bpro:PMF13cell1_01051 or bprl:CL2_24330 or bpro:PMF13cell1_00592 | -
rxn35234_c: 2-Phospho-D-glycerate 2,3-phosphomutase | 3-Phosphoglycerate <=> 2-Phospho-D-glycerate | cytosol | 5.4.2.1, 5.4.2.11, 5.4.2.12 | bpro:PMF13cell1_00910 or ooe:OEOE_0088 or bpro:PMF13cell1_04659 | -
rxn34185_c: Aldose 1-epimerase | D-Glucose <=> beta-D-Glucose | cytosol | 5.1.3.3 | synp:Syn7502_02178 or bpro:PMF13cell1_03628 | -
rxn00519_c: Itp:Oxaloacetate Carboxy-Lyase (Adding Itp; Phosphoenolpyruvate-Forming) | Oxaloacetate + ITP => CO2 + Phosphoenolpyruvate + IDP | cytosol | 4.1.1.32 | tbm:BK010_04020 | -
rxn38257_c: 3-PGK | ATP + 3-Phosphoglycerate <=> ADP + 1,3-Bisphospho-D-glycerate | cytosol | 2.7.2.3 | dsd:GD606_04755 or bpro:PMF13cell1_04666 | -
rxn38113_c: 3-phosphoglyceraldehyde dehydrogenase | NAD + Phosphate + Glyceraldehyde3-phosphate <=> NADH + H+ + 1,3-Bisphospho-D-glycerate | cytosol | 1.2.1.12, 1.2.1.59 | byl:A4V09_03930 | -
rxn15095_c: Alpha-D-Glucose-1-Phosphate Phosphohydrolase | H2O + Glucose-1-phosphate => Phosphate + ALPHA-D-GLUCOSE | cytosol | 3.1.3.10 | csr:Cspa_c22530 | -
rxn38359_c: ATP:alpha-D-glucose 6-phosphotransferase | ATP + ALPHA-D-GLUCOSE <=> 6-O-phosphonato-alpha-D-glucopyranose + ADP + H+ | cytosol | 2.7.1.1, 2.7.1.2 | cth:Cthe_0390 or bbe:BBR47_17180 or sje:AAV35_002755 or bpro:PMF13cell1_05332 or pbj:VN24_22950 or bfm:BP422_03770 or gym:GYMC10_4090 or cfu:CFU_1446 or bpro:PMF13cell1_00799 or bpro:PMF13cell1_04845 or rgu:A4W93_04245 or brh:RBRH_01407 or ctx:Clo1313_1831 or fmo:C4N19_01680 or tex:Teth514_1432 or vir:X953_16680 | -
rxn38399_c: RXN-6182 | 6-O-phosphonato-alpha-D-glucopyranose <=> 6-O-phosphonato-beta-D-fructofuranose | cytosol | 5.3.1.9 | bpro:PMF13cell1_01051 or bprl:CL2_24330 or bpro:PMF13cell1_00592 | -
rxn38004_c: 6-phosphofructokinase | ATP + 6-O-phosphonato-beta-D-fructofuranose <=> ADP + H+ + 1,6-di-O-phosphonato-beta-D-fructofuranose | cytosol | 2.7.1.11 | bpro:PMF13cell1_00586 or bpro:PMF13cell1_04818 or bpro:PMF13cell1_00721 or bpro:PMF13cell1_03252 | -
rxn38097_c: 1,6-Diphosphofructose aldolase | 1,6-di-O-phosphonato-beta-D-fructofuranose <=> Glycerone-phosphate + Glyceraldehyde3-phosphate | cytosol | 4.1.2.13 | bpro:PMF13cell1_03467 or bpro:PMF13cell1_03263 or bpro:PMF13cell1_02174 or csci:HDCHBGLK_02271 or bpro:PMF13cell1_00598 or bpro:PMF13cell1_05538 or bpro:PMF13cell1_00232 | -
rxn33035_c: Triosephosphate Isomerase | Glyceraldehyde3-phosphate <=> Glycerone-phosphate | cytosol | 5.3.1.1 | bpro:PMF13cell1_01340 or bpro:PMF13cell1_04665 | -
rxn30665_c: D-fructose 1,6-diphosphatase | H2O + 1,6-di-O-phosphonato-beta-D-fructofuranose <=> Phosphate + 6-O-phosphonato-beta-D-fructofuranose | cytosol | 3.1.3.11 | bpro:PMF13cell1_03388 | -
rxn38034_c: ALCOHOL-DEHYDROG-RXN | Ethanol + NAD <=> NADH + H+ + Acetaldehyde | cytosol | 1.1.1.1, 1.1.1.71 | tmt:Tmath_2110 or bfr:BF1290 or sgp:SpiGrapes_1472 or asac:ATHSA_1473 or acac:EYQ97_05440 or csc:Csac_0395 or bpro:PMF13cell1_00927 | -
rxn31362_c: Aldehyde Dehydrogenase, Putative (Aldh) | H2O + NAD + Acetaldehyde <=> NADH + Acetate + 2 H+ | cytosol | 1.2.1.3, 1.2.1.5 | byl:A4V09_09965 | -
rxn30338_c: Acetyl-Coa Synthetase | ATP + CoA + Acetate => PPi + AMP + Acetyl-CoA + H+ | cytosol | 6.2.1.1 | rch:RUM_09930 or mhd:Marky_1817 | -
rxn34194_c: ALCD2y | NADPH + H+ + Acetaldehyde <=> NADP + Ethanol | cytosol | 1.1.1.2, 1.1.1.71 | bpro:PMF13cell1_01708 | -